One subsystem of Path2Models BMID000000141451, a genome-scale metabolic model of Bradyrhizobium japonicum USDA 6: 6 reactions and 12 genes.
The model assigns no subsystems; reactions are grouped by the KEGG pathway of their KEGG reaction, so a group may be only a fragment of its pathway. Arrows are two-way because the pipeline did not curate directions.

- H2O + hydrogen phosphonatoacetate(2-) <=> H(+) + acetate + phosphate in the intracellular. Phosphonoacetate phosphonohydrolase (EC 3.11.1.2), encoded by BJ6T_55530. KEGG R00318.
- H(+) + CoA + N-acetyl demethylphosphinothricin <=> acetyl-CoA(4-) + demethyl-phosphinothricin in the intracellular. acetyl-CoA:demethylphosphinothricin N-acetyltransferase (EC 2.3.1.-), encoded by BJ6T_04320 or BJ6T_11480 or BJ6T_65800. KEGG R08871.
- H(+) + methylphosphonate + ATP <=> alpha-D-ribose 1-methylphosphonate 5-triphosphate + adenine in the intracellular. RXN0-6732.c (EC 2.7.8.37), encoded by BJ6T_12840 or BJ6T_12850 or BJ6T_12860 or BJ6T_12890. KEGG R10185.
- 2 H(+) + diphosphate(3-) + alpha-D-ribose 1-methylphosphonate 5-phosphate <=> alpha-D-ribose 1-methylphosphonate 5-triphosphate + H2O in the intracellular. RXN0-6733.c (EC 3.6.1.63), encoded by BJ6T_12760 or BJ6T_12900. KEGG R10186.
- alpha-D-ribose 1-methylphosphonate 5-phosphate <=> kegg_C20440 + methane in the intracellular. alpha-D-Ribose 1-methylphosphonate 5-phosphate <=> alpha-D-Ribose-1,2-cyclic-phosphate-5-phosphate + Methane (EC 4.7.1.1), encoded by BJ6T_12870. KEGG R10204.
- kegg_C20440 + H2O <=> alpha-D-ribose 1,5-bisphosphate in the intracellular. alpha-D-Ribose-1,2-cyclic-phosphate-5-phosphate + H2O <=> D-Ribose 1,5-bisphosphate (EC 3.1.4.55), encoded by BJ6T_52170. KEGG R10205.

Genes: BJ6T_55530, BJ6T_04320, BJ6T_11480, BJ6T_65800, BJ6T_12840, BJ6T_12850, BJ6T_12860, BJ6T_12890, BJ6T_12760, BJ6T_12900, BJ6T_12870, BJ6T_52170

Subsystem: Phosphonate and phosphinate metabolism